# Degradation of aromatic compounds - Paraburkholderia terricola
KEGG pathway pts01220
Organism: Paraburkholderia terricola (Prokaryotes > Bacteria > Betaproteobacteria > Paraburkholderia)
Projected from a reference pathway through KEGG orthologs, so not all of it need apply to this organism.
Only part of this genome's gene assignments is listed here.
Class: Pathway map

Benzoate degradation, benzoate => catechol / methylbenzoate => methylcatechol (module M00551, complete in this genome)
Step 1: Benzoate => (1R,6S)-1,6-Dihydroxycyclohexa-2,4-diene-1-carboxylate. Benzoate + NADH + H+ + Oxygen <=> (1R,6S)-1,6-Dihydroxycyclohexa-2,4-diene-1-carboxylate + NAD+ (R05621, EC 1.14.12.10). Catalysed by benzoate/toluate 1,2-dioxygenase subunit alpha: CUJ90_10095; benzoate/toluate 1,2-dioxygenase subunit beta: benB (CUJ90_10090); benzoate/toluate 1,2-dioxygenase reductase component: CUJ90_10085.
Step 2: (1R,6S)-1,6-Dihydroxycyclohexa-2,4-diene-1-carboxylate => Catechol. (1R,6S)-1,6-Dihydroxycyclohexa-2,4-diene-1-carboxylate + NAD+ <=> Catechol + NADH + CO2 + H+ (R00813, EC 1.3.1.25). Catalysed by dihydroxycyclohexadiene carboxylate dehydrogenase: benD (CUJ90_10080).
Step 3: New starting compound: Toluate => cis-1,2-Dihydroxy-4-methylcyclohexa-3,5-diene-1-carboxylate. Toluate + Oxygen + NADH + H+ <=> cis-1,2-Dihydroxy-4-methylcyclohexa-3,5-diene-1-carboxylate + NAD+ (R05290, EC 1.14.12.-). Catalysed by benzoate/toluate 1,2-dioxygenase subunit alpha: CUJ90_10095; benzoate/toluate 1,2-dioxygenase subunit beta: benB; benzoate/toluate 1,2-dioxygenase reductase component: CUJ90_10085.
Step 4: cis-1,2-Dihydroxy-4-methylcyclohexa-3,5-diene-1-carboxylate => 4-Methylcatechol. cis-1,2-Dihydroxy-4-methylcyclohexa-3,5-diene-1-carboxylate + NAD+ <=> 4-Methylcatechol + CO2 + NADH + H+ (R05292, EC 1.3.1.67). Catalysed by dihydroxycyclohexadiene carboxylate dehydrogenase: benD.
Step 5: New starting compound: o-Toluate => 1,2-Dihydroxy-6-methylcyclohexa-3,5-dienecarboxylate. o-Toluate + Oxygen + NADH + H+ <=> 1,2-Dihydroxy-6-methylcyclohexa-3,5-dienecarboxylate + NAD+ (R05428, EC 1.14.12.-). Catalysed by benzoate/toluate 1,2-dioxygenase subunit alpha: CUJ90_10095; benzoate/toluate 1,2-dioxygenase subunit beta: benB; benzoate/toluate 1,2-dioxygenase reductase component: CUJ90_10085.
Step 6: 1,2-Dihydroxy-6-methylcyclohexa-3,5-dienecarboxylate => 2,3-Dihydroxytoluene. 1,2-Dihydroxy-6-methylcyclohexa-3,5-dienecarboxylate + NAD+ <=> 2,3-Dihydroxytoluene + NADH + CO2 + H+ (R05314, EC 1.3.1.68). Catalysed by dihydroxycyclohexadiene carboxylate dehydrogenase: benD.
Step 7: New starting compound: m-Methylbenzoate => 1,6-Dihydroxy-5-methylcyclohexa-2,4-dienecarboxylate. m-Methylbenzoate + NADH + Oxygen + H+ <=> 1,6-Dihydroxy-5-methylcyclohexa-2,4-dienecarboxylate + NAD+ (R05665, EC 1.14.12.-). Catalysed by benzoate/toluate 1,2-dioxygenase subunit alpha: CUJ90_10095; benzoate/toluate 1,2-dioxygenase subunit beta: benB; benzoate/toluate 1,2-dioxygenase reductase component: CUJ90_10085.
Step 8: 1,6-Dihydroxy-5-methylcyclohexa-2,4-dienecarboxylate => 2,3-Dihydroxytoluene. 1,6-Dihydroxy-5-methylcyclohexa-2,4-dienecarboxylate + NAD+ <=> 2,3-Dihydroxytoluene + CO2 + NADH + H+ (R05309, EC 1.3.1.-). Catalysed by dihydroxycyclohexadiene carboxylate dehydrogenase: benD.

Homoprotocatechuate degradation, homoprotocatechuate => 2-oxohept-3-enedioate (module M00533, complete in this genome)
Step 1: 3,4-Dihydroxyphenylacetate => 2-Hydroxy-5-carboxymethylmuconate semialdehyde. 3,4-Dihydroxyphenylacetate + Oxygen <=> 2-Hydroxy-5-carboxymethylmuconate semialdehyde (R03303, EC 1.13.11.15). Catalysed by 3,4-dihydroxyphenylacetate 2,3-dioxygenase: hpaD (CUJ90_27690).
Step 2: 2-Hydroxy-5-carboxymethylmuconate semialdehyde => 5-Carboxymethyl-2-hydroxymuconate. 2-Hydroxy-5-carboxymethylmuconate semialdehyde + NAD+ + H2O <=> 5-Carboxymethyl-2-hydroxymuconate + NADH + H+ (R04418, EC 1.2.1.60). Catalysed by 5-carboxymethyl-2-hydroxymuconic-semialdehyde dehydrogenase: hpaE (CUJ90_27695).
Step 3: 5-Carboxymethyl-2-hydroxymuconate <=> 5-Carboxy-2-oxohept-3-enedioate (R04379, EC 5.3.3.10). Catalysed by 5-carboxymethyl-2-hydroxymuconate isomerase: CUJ90_27685.
Step 4: 5-Carboxy-2-oxohept-3-enedioate => 2-Hydroxyhepta-2,4-dienedioate. 5-Carboxy-2-oxohept-3-enedioate <=> 2-Hydroxyhepta-2,4-dienedioate + CO2 (R04380, EC 4.1.1.68). Catalysed by 5-oxopent-3-ene-1,2,5-tricarboxylate decarboxylase / 2-hydroxyhepta-2,4-diene-1,7-dioate isomerase: CUJ90_27700, CUJ90_27705.
Step 5: 2-Hydroxyhepta-2,4-dienedioate => 2-Oxohept-3-enedioate. 2-Oxohept-3-enedioate <=> 2-Hydroxyhepta-2,4-dienedioate (R04134, EC 5.3.3.-). Catalysed by 5-oxopent-3-ene-1,2,5-tricarboxylate decarboxylase / 2-hydroxyhepta-2,4-diene-1,7-dioate isomerase: CUJ90_27700, CUJ90_27705.

Catechol ortho-cleavage, catechol => 3-oxoadipate (module M00568, complete in this genome)
Step 1: Catechol => cis,cis-Muconate. Catechol + Oxygen <=> cis,cis-Muconate (R00817, EC 1.13.11.1). Catalysed by catechol 1,2-dioxygenase: catA (CUJ90_10100).
Step 2: cis,cis-Muconate <=> (S)-5-Oxo-2,5-dihydrofuran-2-acetate (R06989, EC 5.5.1.1). Catalysed by muconate cycloisomerase: CUJ90_10110.
Step 3: (S)-5-Oxo-2,5-dihydrofuran-2-acetate <=> 2-Oxo-2,3-dihydrofuran-5-acetate (R06990, EC 5.3.3.4). Catalysed by muconolactone D-isomerase: catC (CUJ90_10115).
Step 4: 2-Oxo-2,3-dihydrofuran-5-acetate => 3-Oxoadipate. 2-Oxo-2,3-dihydrofuran-5-acetate + H2O <=> 3-Oxoadipate (R02991, EC 3.1.1.24). Catalysed by 3-oxoadipate enol-lactonase: CUJ90_01245, pcaD (CUJ90_21705).

Further reactions
- 2-Hydroxymuconate <=> gamma-Oxalocrotonate (R03966, EC 5.3.2.6). Catalysed by 4-oxalocrotonate tautomerase: CUJ90_18765, CUJ90_20795.
- 2-Hydroxy-2,4-pentadienoate => 4-Hydroxy-2-oxopentanoate. 2-Hydroxy-2,4-pentadienoate + H2O <=> 4-Hydroxy-2-oxopentanoate (R02601, EC 4.2.1.80). Catalysed by 2-keto-4-pentenoate hydratase: CUJ90_09525, CUJ90_23870.
- 2-Hydroxy-5-methyl-cis,cis-muconate <=> 2-Oxo-5-methyl-cis-muconate (R05389, EC 5.3.2.6). Catalysed by 4-oxalocrotonate tautomerase: CUJ90_18765, CUJ90_20795.
- trans-Cinnamate => cis-3-(3-Carboxyethenyl)-3,5-cyclohexadiene-1,2-diol. trans-Cinnamate + Oxygen + NADH + H+ <=> cis-3-(3-Carboxyethenyl)-3,5-cyclohexadiene-1,2-diol + NAD+ (R06783, EC 1.14.12.19). Catalysed by 3-phenylpropionate/trans-cinnamate dioxygenase ferredoxin reductase component: CUJ90_23460, CUJ90_25210; 3-phenylpropionate/trans-cinnamate dioxygenase ferredoxin component: CUJ90_23520, CUJ90_25200.
- trans-3-Hydroxycinnamate => trans-2,3-Dihydroxycinnamate. trans-3-Hydroxycinnamate + Oxygen + NADH + H+ <=> trans-2,3-Dihydroxycinnamate + H2O + NAD+ (R06787, EC 1.14.13.127). Catalysed by 3-(3-hydroxy-phenyl)propionate hydroxylase: CUJ90_22900.
- 4-Methylcatechol => 3-Methyl-cis,cis-hexadienedioate. 4-Methylcatechol + Oxygen <=> 3-Methyl-cis,cis-hexadienedioate (R05299, EC 1.13.11.1). Catalysed by catechol 1,2-dioxygenase: catA.
- 3-Methyl-cis,cis-hexadienedioate <=> 3-Methylmuconolactone (R09229, EC 5.5.1.1). Catalysed by muconate cycloisomerase: CUJ90_10110.
- Toluate => cis-1,2-Dihydroxy-4-methylcyclohexa-3,5-diene-1-carboxylate. Toluate + Oxygen + NADPH + H+ <=> cis-1,2-Dihydroxy-4-methylcyclohexa-3,5-diene-1-carboxylate + NADP+ (R05291, EC 1.14.12.-). Catalysed by benzoate/toluate 1,2-dioxygenase subunit alpha: CUJ90_10095; benzoate/toluate 1,2-dioxygenase subunit beta: benB; benzoate/toluate 1,2-dioxygenase reductase component: CUJ90_10085.
- cis-1,2-Dihydroxy-4-methylcyclohexa-3,5-diene-1-carboxylate => 4-Methylcatechol. cis-1,2-Dihydroxy-4-methylcyclohexa-3,5-diene-1-carboxylate + NADP+ <=> 4-Methylcatechol + CO2 + NADPH + H+ (R05293, EC 1.3.1.67). Catalysed by dihydroxycyclohexadiene carboxylate dehydrogenase: benD.
- 3,4-Dihydroxybenzoate => 3-Carboxy-cis,cis-muconate. 3,4-Dihydroxybenzoate + Oxygen <=> 3-Carboxy-cis,cis-muconate (R01631, EC 1.13.11.3). Catalysed by protocatechuate 3,4-dioxygenase, alpha subunit: pcaG (CUJ90_24745); protocatechuate 3,4-dioxygenase, beta subunit: pcaH (CUJ90_24750).
- 3-Carboxy-cis,cis-muconate => 2-Carboxy-2,5-dihydro-5-oxofuran-2-acetate. 2-Carboxy-2,5-dihydro-5-oxofuran-2-acetate <=> 3-Carboxy-cis,cis-muconate (R03307, EC 5.5.1.2). Catalysed by 3-carboxy-cis,cis-muconate cycloisomerase: CUJ90_21710.
- 2-Carboxy-2,5-dihydro-5-oxofuran-2-acetate => 2-Oxo-2,3-dihydrofuran-5-acetate. 2-Carboxy-2,5-dihydro-5-oxofuran-2-acetate <=> 2-Oxo-2,3-dihydrofuran-5-acetate + CO2 (R03470, EC 4.1.1.44). Catalysed by 4-carboxymuconolactone decarboxylase: CUJ90_07695, pcaC (CUJ90_21700), CUJ90_29745.
- 4-Hydroxybenzoate => 3,4-Dihydroxybenzoate. 4-Hydroxybenzoate + Oxygen + NADPH + H+ <=> 3,4-Dihydroxybenzoate + NADP+ + H2O (R01298, EC 1.14.13.2). Catalysed by p-hydroxybenzoate 3-monooxygenase: CUJ90_09400.
- Benzoate => (1R,6S)-1,6-Dihydroxycyclohexa-2,4-diene-1-carboxylate. Benzoate + NADPH + H+ + Oxygen <=> (1R,6S)-1,6-Dihydroxycyclohexa-2,4-diene-1-carboxylate + NADP+ (R05622, EC 1.14.12.10). Catalysed by benzoate/toluate 1,2-dioxygenase subunit alpha: CUJ90_10095; benzoate/toluate 1,2-dioxygenase subunit beta: benB; benzoate/toluate 1,2-dioxygenase reductase component: CUJ90_10085.
- Phenol => 4-Hydroxybenzoate. 4-Hydroxybenzoate <=> Phenol + CO2 (R01238, EC 4.1.1.61). Catalysed by flavin prenyltransferase: CUJ90_16170.
- epsilon-Caprolactone => 6-Hydroxyhexanoic acid. epsilon-Caprolactone + H2O <=> 6-Hydroxyhexanoic acid (R03751, EC 3.1.1.17, 3.1.1.83). Catalysed by gluconolactonase: CUJ90_21985, CUJ90_25750; epsilon-lactone hydrolase: CUJ90_02030.
- 6-Hydroxyhexanoic acid => Adipate semialdehyde. 6-Hydroxyhexanoic acid + NADP+ <=> Adipate semialdehyde + NADPH + H+ (R05231, EC 1.1.1.2). Catalysed by alcohol dehydrogenase (NADP+): CUJ90_31655.
- 2-Chloromaleylacetate => 2-Maleylacetate. 2-Chloromaleylacetate + NADH <=> 2-Maleylacetate + NAD+ + Cl- (R05355, EC 1.3.1.32). Catalysed by maleylacetate reductase: CUJ90_31520.
- (4R,7R)-4-Isopropenyl-7-methyl-2-oxo-oxepanone => (3R)-6-Hydroxy-3-isopropenyl-heptanoate. (4R,7R)-4-Isopropenyl-7-methyl-2-oxo-oxepanone + H2O <=> (3R)-6-Hydroxy-3-isopropenyl-heptanoate (R06390, EC 3.1.1.83). Catalysed by epsilon-lactone hydrolase: CUJ90_02030.
- 3-(3-Hydroxyphenyl)propanoic acid => 3-(2,3-Dihydroxyphenyl)propanoate. 3-(3-Hydroxyphenyl)propanoic acid + Oxygen + NADH + H+ <=> 3-(2,3-Dihydroxyphenyl)propanoate + H2O + NAD+ (R06786, EC 1.14.13.127). Catalysed by 3-(3-hydroxy-phenyl)propionate hydroxylase: CUJ90_22900.
- Phenylpropanoate => cis-3-(Carboxy-ethyl)-3,5-cyclo-hexadiene-1,2-diol. Phenylpropanoate + Oxygen + NADH + H+ <=> cis-3-(Carboxy-ethyl)-3,5-cyclo-hexadiene-1,2-diol + NAD+ (R06782, EC 1.14.12.19). Catalysed by 3-phenylpropionate/trans-cinnamate dioxygenase ferredoxin reductase component: CUJ90_23460, CUJ90_25210; 3-phenylpropionate/trans-cinnamate dioxygenase ferredoxin component: CUJ90_23520, CUJ90_25200.
- 1-Hydroxymethylnaphthalene => 1-Naphthaldehyde. 1-Hydroxymethylnaphthalene + NAD+ <=> 1-Naphthaldehyde + NADH + H+ (R06917, EC 1.1.1.1). Catalysed by S-(hydroxymethyl)glutathione dehydrogenase / alcohol dehydrogenase: CUJ90_14835, CUJ90_19560; alcohol dehydrogenase, propanol-preferring: CUJ90_08915, CUJ90_09000.
- (2-Naphthyl)methanol => 2-Naphthaldehyde. (2-Naphthyl)methanol + NAD+ <=> 2-Naphthaldehyde + NADH + H+ (R06927, EC 1.1.1.1). Catalysed by S-(hydroxymethyl)glutathione dehydrogenase / alcohol dehydrogenase: CUJ90_14835, CUJ90_19560; alcohol dehydrogenase, propanol-preferring: CUJ90_08915, CUJ90_09000.
- 2-Bromomaleylacetate => 2-Maleylacetate. 2-Bromomaleylacetate + NADH + H+ <=> 2-Maleylacetate + NAD+ + Bromide (R07781, EC 1.3.1.32). Catalysed by maleylacetate reductase: CUJ90_31520.
- 2-Fluorobenzoate => 6-Fluorocyclohexadiene-cis,cis-1,2-diol-1-carboxylate. 2-Fluorobenzoate + NADH + H+ + Oxygen <=> 6-Fluorocyclohexadiene-cis,cis-1,2-diol-1-carboxylate + NAD+ (R08101, EC 1.14.12.10). Catalysed by benzoate/toluate 1,2-dioxygenase subunit alpha: CUJ90_10095; benzoate/toluate 1,2-dioxygenase subunit beta: benB; benzoate/toluate 1,2-dioxygenase reductase component: CUJ90_10085.
- 3-Fluorobenzoate => 5-Fluorocyclohexadiene-cis,cis-1,2-diol-1-carboxylate. 3-Fluorobenzoate + NADH + H+ + Oxygen <=> 5-Fluorocyclohexadiene-cis,cis-1,2-diol-1-carboxylate + NAD+ (R08109, EC 1.14.12.10). Catalysed by benzoate/toluate 1,2-dioxygenase subunit alpha: CUJ90_10095; benzoate/toluate 1,2-dioxygenase subunit beta: benB; benzoate/toluate 1,2-dioxygenase reductase component: CUJ90_10085.
- 5-Fluorocyclohexadiene-cis,cis-1,2-diol-1-carboxylate => 4-Fluorocatechol. 5-Fluorocyclohexadiene-cis,cis-1,2-diol-1-carboxylate + NAD+ <=> 4-Fluorocatechol + NADH + CO2 + H+ (R08112, EC 1.3.1.25). Catalysed by dihydroxycyclohexadiene carboxylate dehydrogenase: benD.
- 4-Fluorobenzoate => 4-Fluorocyclohexadiene-cis,cis-1,2-diol-1-carboxylate. 4-Fluorobenzoate + NADH + H+ + Oxygen <=> 4-Fluorocyclohexadiene-cis,cis-1,2-diol-1-carboxylate + NAD+ (R08110, EC 1.14.12.10). Catalysed by benzoate/toluate 1,2-dioxygenase subunit alpha: CUJ90_10095; benzoate/toluate 1,2-dioxygenase subunit beta: benB; benzoate/toluate 1,2-dioxygenase reductase component: CUJ90_10085.
- 4-Fluorocyclohexadiene-cis,cis-1,2-diol-1-carboxylate => 4-Fluorocatechol. 4-Fluorocyclohexadiene-cis,cis-1,2-diol-1-carboxylate + NAD+ <=> 4-Fluorocatechol + NADH + CO2 + H+ (R08113, EC 1.3.1.25). Catalysed by dihydroxycyclohexadiene carboxylate dehydrogenase: benD.

Modules complete in this genome
- Homoprotocatechuate degradation, homoprotocatechuate => 2-oxohept-3-enedioate (M00533)
- Benzoate degradation, benzoate => catechol / methylbenzoate => methylcatechol (M00551)
- Catechol ortho-cleavage, catechol => 3-oxoadipate (M00568)
